Model Exported from COBRA Toolbox (sysbiolux/ISB705MetabolicNetworkModeling): pathway not found
Organism: Arabidopsis thaliana
19 reactions and 44 genes.

- 5-FU + 5-Phospho-alpha-D-ribose 1-diphosphate => 5-Fluorouridine monophosphate + Pyrophosphate_c in the unknownCompartment3. uridine 5'-monophosphate synthase / UMP synthase (PYRE-F) (UMPS) (EC 2.4.2.10, 4.1.1.23), encoded by AT3G54470.
- 5-Fluorodeoxyuridine + ATP_c => 5-Fluorodeoxyuridine monophosphate + ADP_c in the unknownCompartment3. thymidine kinase, putative (EC 2.7.1.21), encoded by TK1a [AT3G07800] or TK1b [AT5G23070].
- 5-Phospho-alpha-D-ribose 1-diphosphate + 6-Mercaptopurin => 6-Thioinosine 5'-monophosphate + Pyrophosphate_c in the unknownCompartment3. phosphoribosyltransferase family protein (EC 2.4.2.8), encoded by HGPT [AT1G71750].
- 6-Thioinosine 5'-monophosphate + H2O_c + NAD+ => 6-Thioxanthine 5'-monophosphate + H+_c + NADH in the unknownCompartment3. inosine-5'-monophosphate dehydrogenase, putative (EC 1.1.1.205), encoded by AT1G16350 or AT1G79470.
- 6-Thioxanthine 5'-monophosphate + ATP_c + H2O_c + L-Glutamine_c => 6-Thioguanosine monophosphate + AMP_c + L-Glutamate_c + Pyrophosphate_c in the unknownCompartment3. GMP synthase (glutamine-hydrolyzing), putative / glutamine amidotransferase, putative (EC 6.3.5.2), encoded by AT1G63660.
- Ferulate + H+_c + NADPH + Oxygen_c => 5-Hydroxyferulate + H2O_c + NADP+ in the unknownCompartment3. ferulate-5-hydroxylase (EC 1.14.-.-, 1.14.13.-), encoded by CYP98A8 [AT1G74540] or CYP98A9 [AT1G74550] or CYP98A3 [AT2G40890] or AT3G24200 or DWF4 [AT3G50660] or BETA-OHASE 1 [AT4G25700] or FAH1 [AT4G36220] or CYP84A4 [AT5G04330] or BETA-OHASE 2 [AT5G52570].
- 5'-Deoxy-5-fluorocytidine + H2O_c => 5'-Deoxy-5-fluorouridine + NH3_c in the unknownCompartment3. CDA1 (CYTIDINE DEAMINASE 1) (EC 3.5.4.5), encoded by CDA1 [AT2G19570].
- 5,6-Dihydro-5-fluorouracil + H2O_c => alpha-Fluoro-beta-ureidopropionic acid in the unknownCompartment3. dihydropyrimidinase / DHPase / dihydropyrimidine amidohydrolase / hydantoinase (PYD2) (EC 3.5.2.2), encoded by PYD2 [AT5G12200].
- H2O_c + alpha-Fluoro-beta-ureidopropionic acid => CO2_c + NH3_c + alpha-Fluoro-beta-alanine in the unknownCompartment3. BETA-UP (BETA-UREIDOPROPIONASE); beta-ureidopropionase (EC 3.5.1.6), encoded by BETA-UP [AT5G64370].
- 6-Mercaptopurin + 2 H2O_c + 2 Oxygen_c => 6-Thiourate + 2 H2O2 in the unknownCompartment3. ATXDH1 (XANTHINE DEHYDROGENASE 1); xanthine dehydrogenase (EC 1.17.1.4, 1.17.3.2), encoded by XDH1 [AT4G34890].
- 6-Mercaptopurine ribonucleoside triphosphate + H2O_c => 6-Thioinosine 5'-monophosphate + Pyrophosphate_c in the unknownCompartment3. inosine triphosphate pyrophosphatase, putative / HAM1 family protein (EC 3.6.1.19), encoded by AT4G13720.
- H+_c + NADPH + Oxygen_c + Tamoxifen => H2O_c + NADP+ + Tamoxifen N-oxide in the unknownCompartment3. flavin-containing monooxygenase family protein / FMO family protein (EC 1.14.13.8), encoded by FMO [AT1G12200].
- Aldophosphamide + H+_c + NADH => Alcophosphamide + NAD+ in the unknownCompartment3. alcohol dehydrogenase, putative (EC 1.1.1.1, 1.1.1.1, 1.1.1.284), encoded by AT1G22430 or AT1G22440 or AT1G32780 or AT1G64710 or ADH1 [AT1G77120] or AT5G42250 or HOT5 [AT5G43940].
- 4-Hydroxycinnamyl aldehyde + H+_c + NADPH => 4-Coumaryl alcohol_c + NADP+ in the unknownCompartment3. CAD4 (CINNAMYL ALCOHOL DEHYDROGENASE 4); cinnamyl-alcohol dehydrogenase (EC 1.1.1.195), encoded by ATCAD4 [AT3G19450] or CAD5 [AT4G34230].
- 5-Phospho-alpha-D-ribose 1-diphosphate + 6-Methylmercaptopurine => 6-Methylthiopurine 5'-monophosphate ribonucleotide + Pyrophosphate_c in the unknownCompartment3. phosphoribosyltransferase family protein (EC 2.4.2.8), encoded by HGPT [AT1G71750].
- 5-Phospho-alpha-D-ribose 1-diphosphate + Thioguanine => 6-Thioguanosine monophosphate + Pyrophosphate_c in the unknownCompartment3. phosphoribosyltransferase family protein (EC 2.4.2.8), encoded by HGPT [AT1G71750].
- Aldophosphamide + Glutathione => 4-Glutathionyl cyclophosphamide + H2O_c in the unknownCompartment3. ATGSTF7 (GLUTATHIONE S-TRANSFERASE 11); glutathione transferase (EC 2.5.1.18), encoded by GSTF7 [AT1G02920] or GSTF5 [AT1G02940] or GSTF4 [AT1G02950] or AT1G65820 or GSTF3 [AT2G02930] or GSTU6 [AT2G29440] or GSTU4 [AT2G29460] or GSTU2 [AT2G29480] or GSTU1 [AT2G29490] or GSTF9 [AT2G30860] or GSTF8 [AT2G47730] or GSTF11 [AT3G03190] or GSTU27 [AT3G43800].
- 2-Phenyl-1,3-propanediol monocarbamate + NAD+ => 3-Carbamoyl-2-phenylpropionaldehyde + H+_c + NADH in the unknownCompartment3. alcohol dehydrogenase, putative (EC 1.1.1.1, 1.1.1.1, 1.1.1.284), encoded by AT1G22430 or AT1G22440 or AT1G32780 or AT1G64710 or ADH1 [AT1G77120] or AT5G42250 or HOT5 [AT5G43940].
- 4-Hydroxy-5-phenyltetrahydro-1,3-oxazin-2-one + NAD+ => 5-Phenyl-1,3-oxazinane-2,4-dione + H+_c + NADH in the unknownCompartment3. alcohol dehydrogenase, putative (EC 1.1.1.1, 1.1.1.1, 1.1.1.284), encoded by AT1G22430 or AT1G22440 or AT1G32780 or AT1G64710 or ADH1 [AT1G77120] or AT5G42250 or HOT5 [AT5G43940].